FNED7-bin-6 (celawson87/reverseEcology): Purine metabolism
Organism: an organism or community that the file does not name
40 reactions and 28 genes.
The model file names no subsystems; reactions are grouped by the subsystem or pathway that their identifiers have in BiGG, VMH, KEGG or MetaCyc, so a group may be only a fragment of its pathway.

reaction | equation | compartment | EC | gene rule | PMID
ATP:AMP phosphotransferase | ATP + AMP + H+ <=> 2 ADP | cytosol | 2.7.4.3 | FNED7-bin-6_CDS_2039 | -
1-(5-Phospho-D-ribosyl)-5-amino-4-imidazolecarboxylate carboxy-lyase | H+ + 5'-Phosphoribosyl-4-carboxy-5-aminoimidazole => CO2 + AIR | cytosol | 4.1.1.21 | (FNED7-bin-6_CDS_1966 and FNED7-bin-6_CDS_1965) or FNED7-bin-6_CDS_1966 or FNED7-bin-6_CDS_1965 | -
2 Formamido N1 5 phosphoribosylacetamidine cyclo ligase ADP forming | ATP + 5'-Phosphoribosylformylglycinamidine <=> ADP + Phosphate + H+ + AIR | cytosol | 6.3.3.1 | FNED7-bin-6_CDS_2378 or FNED7-bin-6_CDS_2378 | -
Adenosine ribohydrolase | H2O + Adenosine <=> D-Ribose + Adenine | cytosol | 3.2.2.1, 3.2.2.7, 3.2.2.8 | FNED7-bin-6_CDS_1932 | -
AMP diphosphate phospho D ribosyltransferase | PRPP + Adenine => PPi + AMP + H+ | cytosol | 2.4.2.7, 2.4.2.8 | FNED7-bin-6_CDS_1761 | -
Adenosine phosphate alpha D ribosyltransferase | Phosphate + Adenosine <=> Adenine + Ribose 1-phosphate | cytosol | 2.4.2.1 | FNED7-bin-6_CDS_1973 | -
Deoxyadenosine:orthophosphate ribosyltransferase | Phosphate + Deoxyadenosine <=> Adenine + deoxyribose-1-phosphate | cytosol | 2.4.2.1 | FNED7-bin-6_CDS_1973 | -
Deoxyguanosine:orthophosphate ribosyltransferase | Phosphate + Deoxyguanosine <=> Guanine + deoxyribose-1-phosphate | cytosol | 2.4.2.1, 2.4.2.4 | FNED7-bin-6_CDS_1973 | -
guanosine phosphate alpha D ribosyltransferase | Phosphate + Guanosine <=> Guanine + Ribose 1-phosphate | cytosol | 2.4.2.1, 2.4.2.15 | FNED7-bin-6_CDS_1973 | -
GMP diphosphate 5 phospho alpha D ribosyltransferase | PRPP + Guanine => PPi + H+ + GMP | cytosol | 2.4.2.22, 2.4.2.7, 2.4.2.8 | FNED7-bin-6_CDS_2125 | -
ATP GMP phosphotransferase | ATP + H+ + GMP <=> ADP + GDP | cytosol | 2.7.4.8 | FNED7-bin-6_CDS_2495 or FNED7-bin-6_CDS_2495 | -
Guanine aminohydrolase | H2O + H+ + Guanine => NH3 + XAN | cytosol | 3.5.4.3 | FNED7-bin-6_CDS_1978 | -
XMP:pyrophosphate phosphoribosyltransferase | PRPP + XAN => PPi + H+ + XMP | cytosol | 2.4.2.22, 2.4.2.8 | FNED7-bin-6_CDS_2125 | -
Xanthosine-5'-phosphate:L-glutamine amido-ligase (AMP-forming) | H2O + ATP + L-Glutamine + XMP => PPi + AMP + L-Glutamate + 3 H+ + GMP | cytosol | 6.3.5.2 | FNED7-bin-6_CDS_2002 | -
IMP:NAD+ oxidoreductase | H2O + NAD + IMP <=> NADH + H+ + XMP | cytosol | 1.1.1.205 | FNED7-bin-6_CDS_2139 or FNED7-bin-6_CDS_2092 or FNED7-bin-6_CDS_2004 | -
Xanthosine:orthophosphate ribosyltransferase | Phosphate + Xanthosine <=> XAN + Ribose 1-phosphate | cytosol | 2.4.2.-, 2.4.2.1 | FNED7-bin-6_CDS_1973 | -
inosine phosphate alpha D ribosyltransferase | Phosphate + Inosine <=> HYXN + Ribose 1-phosphate | cytosol | 2.4.2.1, 2.4.2.15 | FNED7-bin-6_CDS_1973 | -
IMP diphosphate phospho D ribosyltransferase | PRPP + HYXN => PPi + H+ + IMP | cytosol | 2.4.2.8 | FNED7-bin-6_CDS_2125 | -
IMP:L-aspartate ligase (GDP-forming) | GTP + L-Aspartate + IMP => Phosphate + GDP + 2 H+ + Adenylosuccinate | cytosol | 6.3.4.4 | FNED7-bin-6_CDS_2369 | -
N6 1 2 dicarboxyethylAMP AMP lyase fumarate forming | Adenylosuccinate <=> AMP + Fumarate | cytosol | 4.3.2.2 | FNED7-bin-6_CDS_2371 or FNED7-bin-6_CDS_2371 | -
1 5 Phosphoribosyl 5 amino 4 N succinocarboxamide imidazole AMP lyase | SAICAR <=> H+ + Fumarate + AICAR | cytosol | 4.3.2.2 | FNED7-bin-6_CDS_2371 or FNED7-bin-6_CDS_2371 | -
10 Formyltetrahydrofolate 5 phosphoribosyl 5 amino 4 imidazolecarboxamide formyltransferase | 10-Formyltetrahydrofolate + AICAR <=> Tetrahydrofolate + FAICAR | cytosol | 2.1.2.3 | FNED7-bin-6_CDS_1993 and FNED7-bin-6_CDS_1993 | -
10 Formyltetrahydrofolate 5 phosphoribosylglycinamide formyltransferase | 10-Formyltetrahydrofolate + GAR <=> H+ + Tetrahydrofolate + N-Formyl-GAR | cytosol | 2.1.2.2 | FNED7-bin-6_CDS_1994 or FNED7-bin-6_CDS_1994 | -
5 Phosphoribosylformylglycinamide L glutamine amido ligase ADP forming | H2O + ATP + L-Glutamine + N-Formyl-GAR => ADP + Phosphate + L-Glutamate + H+ + 5'-Phosphoribosylformylglycinamidine | cytosol | 6.3.5.3 | FNED7-bin-6_CDS_2374 and FNED7-bin-6_CDS_2375 and FNED7-bin-6_CDS_2373 | -
IMP 1,2-hydrolase (decyclizing) | H2O + IMP <=> FAICAR | cytosol | 2.1.2.3, 3.5.4.10 | FNED7-bin-6_CDS_1993 and FNED7-bin-6_CDS_1993 | -
Deoxyinosine:orthophosphate ribosyltransferase | Phosphate + Deoxyinosine <=> HYXN + deoxyribose-1-phosphate | cytosol | 2.4.2.1, 2.4.2.4 | FNED7-bin-6_CDS_1973 | -
5 phosphoribosylamine diphosphate phospho alpha D ribosyltransferase glutamate amidating | H2O + L-Glutamine + PRPP => PPi + L-Glutamate + H+ + 5-Phosphoribosylamine | cytosol | 2.4.2.14 | FNED7-bin-6_CDS_2377 | -
5-Phospho-D-ribosylamine:glycine ligase (ADP-forming) | ATP + Glycine + 5-Phosphoribosylamine => ADP + Phosphate + H+ + GAR | cytosol | 6.3.4.13 | FNED7-bin-6_CDS_2370 | -
ATP GDP phosphotransferase | ATP + GDP <=> ADP + GTP | cytosol | 2.7.4.6 | FNED7-bin-6_CDS_1400 | -
ATP:(d)GMP phosphotransferase | ATP + H+ + dGMP <=> ADP + dGDP | cytosol | 2.7.4.12, 2.7.4.8 | FNED7-bin-6_CDS_2495 or FNED7-bin-6_CDS_2495 | -
ATP dGDP phosphotransferase | ATP + dGDP <=> ADP + dGTP | cytosol | 2.7.4.6 | FNED7-bin-6_CDS_1400 | -
1 5 Phosphoribosyl 5 amino 4 carboxyimidazole L aspartate ligase ADP forming | ATP + L-Aspartate + 5'-Phosphoribosyl-4-carboxy-5-aminoimidazole => ADP + Phosphate + H+ + SAICAR | cytosol | 6.3.2.6 | FNED7-bin-6_CDS_2372 or FNED7-bin-6_CDS_2378 | -
ATP IDP phosphotransferase | ATP + IDP <=> ADP + ITP | cytosol | 2.7.4.6 | FNED7-bin-6_CDS_1400 | -
ATP GTP 3 diphosphotransferase | ATP + GTP <=> AMP + 2 H+ + Guanosine 5'-triphosphate,3'-diphosphate | cytosol | 2.7.6.5 | FNED7-bin-6_CDS_2522 | -
ATP dAMP phosphotransferase | ATP + H+ + dAMP <=> ADP + dADP | cytosol | 2.7.4.11, 2.7.4.3 | FNED7-bin-6_CDS_2039 | -
ATP dADP phosphotransferase | ATP + dADP <=> ADP + dATP | cytosol | 2.7.4.6 | FNED7-bin-6_CDS_1400 | -
ATP:adenosine 5'-phosphotransferase | ATP + Adenosine <=> ADP + AMP + H+ | cytosol | 2.7.1.20, 2.7.1.74 | FNED7-bin-6_CDS_1685 | -
5-Hydroxyisourate amidohydrolase | H2O + 5-Hydroxyisourate => H+ + 5-Hydroxy-2-oxo-4-ureido-2,5-dihydro-1H-imidazole-5-carboxylate | cytosol | 3.5.2.17 | FNED7-bin-6_CDS_2501 | -
Deoxyadenosine aminohydrolase | H2O + H+ + Deoxyadenosine => NH3 + Deoxyinosine | cytosol | 3.5.4.4 | FNED7-bin-6_CDS_1978 | -
Adenosine aminohydrolase | H2O + H+ + Adenosine => NH3 + Inosine | cytosol | 3.5.4.4 | FNED7-bin-6_CDS_1978 | -